One subsystem of L_plantarum (behzadk/ParaGEM), a genome-scale metabolic model of an organism or community that the file does not name: 11 reactions and 2 genes.
The model file names no subsystems; reactions are grouped by the subsystem or pathway that their identifiers have in BiGG, VMH, KEGG or MetaCyc, so a group may be only a fragment of its pathway.

1. Fatty acid  CoA ligase  Iso C140
   ATP + CoA + Fatty acid (Iso-C14:0) → AMP + Diphosphate + Iso C140 CoA  (cytosol)

2. 1 acylglycerol 3 phosphate O acyltransferase
   0.1 Palmitoyl-CoA (n-C16:0CoA) + 0.03 Tetradecanoyl-CoA (n-C14:0CoA) + 0.01 1 Acyl sn glycerol 3 phsophate + 0.07 Iso C170 CoA + 0.17 Anteiso C170 CoA + 0.01 Iso C140 CoA + 0.2 Iso C150 CoA + 0.34 Anteiso C150 CoA + 0.05 Iso C160 CoA + 0.03 Stearyl CoA n C180CoA ⇌ CoA + 0.01 1 2 diacyl sn glycerol 3 phosphate  (cytosol)
   Genes: CCC79304_1

3. Phosphatidic acid phosphatase
   H2O + 0.01 1 2 diacyl sn glycerol 3 phosphate → Phosphate + 0.01 1 2 diacylglycerol  (cytosol)

4. Diacylglycerol kinase
   ATP + 0.01 1 2 diacylglycerol → ADP + H+ + 0.01 1 2 diacyl sn glycerol 3 phosphate  (cytosol)
   Genes: CCC79222_1

5. UDP glucosyltransferase  diglucosyl
   2 UDPglucose + 0.01 1 2 diacylglycerol → 2 H+ + 2 UDP + 0.01 Diglucosyl 1 2 diacylglycerol  (cytosol)

6. Glycerol 3 phosphate O acyltransferase
   Glycerol 3-phosphate + 0.1 Palmitoyl-CoA (n-C16:0CoA) + 0.03 Tetradecanoyl-CoA (n-C14:0CoA) + 0.07 Iso C170 CoA + 0.17 Anteiso C170 CoA + 0.01 Iso C140 CoA + 0.2 Iso C150 CoA + 0.34 Anteiso C150 CoA + 0.05 Iso C160 CoA + 0.03 Stearyl CoA n C180CoA → CoA + 0.01 1 Acyl sn glycerol 3 phsophate  (cytosol)

7. Fatty acid  CoA ligase  anteiso C150
   ATP + CoA + Fatty acid (Anteiso-C15:0) → AMP + Diphosphate + Anteiso C150 CoA  (cytosol)

8. Fatty acid  CoA ligase  Iso C150
   ATP + CoA + Fatty acid (Iso-C15:0) → AMP + Diphosphate + Iso C150 CoA  (cytosol)

9. Fatty acid  CoA ligase  Iso C160
   ATP + CoA + Fatty acid (iso-C16:0) → AMP + Diphosphate + Iso C160 CoA  (cytosol)

10. Fatty acid  CoA ligase  anteiso C170
   ATP + CoA + Fatty acid (Anteiso-C17:0) → AMP + Diphosphate + Anteiso C170 CoA  (cytosol)

11. Fatty acid  CoA ligase  Iso C170
   ATP + CoA + Fatty acid (Iso-C17:0) → AMP + Diphosphate + Iso C170 CoA  (cytosol)

Subsystem: Lipids